# De Novo Triacylglycerol Biosynthesis TG(i-20:0/21:0/i-18:0) (SMP0040151, PW041055)

Organism: Homo sapiens
Category: Metabolic

## Summary
A triglyceride (TG, triacylglycerol, TAG, or triacylglyceride) is an ester derived from glycerol and three fatty acids. Triglycerides are the main constituents of body fat in humans and other animals, as well as vegetable fat. They are also present in the blood to enable the bidirectional transference of adipose fat and blood glucose from the liver, and are a major component of human skin oils. (Wikipedia) De novo biosynthesis of triglycerides is also known as the phosphatidic acid pathway, and it is mainly associated with the liver and adipose tissue. All membrane-localized enzymes are coloured dark green in the image. First, dihydroxyacetone phosphate (or glycerone phosphate) from glycolysis is used by the cytosolic enzyme glycerol-3-phosphate dehydrogenase [NAD(+)] to synthesize sn-glycerol 3-phosphate. Second, the mitochondrial outer membrane enzyme glycerol-3-phosphate acyltransferase esterifies an acyl-group to the sn-1 position of sn-glycerol 3-phosphate to form 1-acyl-sn-glycerol 3-phosphate (lysophosphatidic acid or LPA). The next three steps are localized to the endoplasmic reticulum membrane. The enzyme 1-acyl-sn-glycerol-3-phosphate acyltransferase converts LPA into phosphatidic acid (1,2-diacyl-sn-glycerol 3-phosphate) by esterifying an acyl-group to the sn-2 position of the glycerol backbone. Next, magnesium-dependent phosphatidate phosphatase catalyzes the conversion of phosphatidic acid into diacylglycerol. Last, the enzyme diacylglycerol O-acyltransferase synthesizes triacylglycerol from diacylglycerol and a fatty acyl-CoA.

## Steps
1. NADH + Dihydroxyacetone phosphate + Hydrogen Ion => NAD + Glycerol 3-phosphate; catalyst: Glycerol-3-phosphate dehydrogenase [NAD(+)], cytoplasmic (GPD1)
2. Isoeicosanoyl-CoA + Glycerol 3-phosphate => Coenzyme A + LPA(i-20:0/0:0); catalyst: Glycerol-3-phosphate acyltransferase 1, mitochondrial (GPAM)
3. LPA(i-20:0/0:0) + Heneicosanoyl-CoA => Coenzyme A + PA(i-20:0/21:0); catalyst: 1-acyl-sn-glycerol-3-phosphate acyltransferase alpha (AGPAT1)
4. Water + PA(i-20:0/21:0) => Phosphate + DG(i-20:0/21:0/0:0); catalyst: Phosphatidate phosphatase LPIN1 (LPIN1)
5. Isooctadecanoyl-CoA + DG(i-20:0/21:0/0:0) => Coenzyme A + TG(i-20:0/21:0/i-18:0); catalyst: Diacylglycerol O-acyltransferase 1 (DGAT1)

## Linked pathways
Glycolysis via Dihydroxyacetone phosphate

## Proteins
Glycerol-3-phosphate acyltransferase 1, mitochondrial (GPAM, Q9HCL2); Glycerol-3-phosphate dehydrogenase [NAD(+)], cytoplasmic (GPD1, P21695); 1-acyl-sn-glycerol-3-phosphate acyltransferase alpha (AGPAT1, Q99943); Diacylglycerol O-acyltransferase 1 (DGAT1, O75907); Phosphatidate phosphatase LPIN1 (LPIN1, Q14693)

## Metabolites
Coenzyme A; DG(i-20:0/21:0/0:0); Dihydroxyacetone phosphate; Glycerol 3-phosphate; Heneicosanoyl-CoA; Hydrogen Ion; Isoeicosanoyl-CoA; Isooctadecanoyl-CoA; LPA(i-20:0/0:0); NAD; NADH; PA(i-20:0/21:0); Phosphate; TG(i-20:0/21:0/i-18:0); Water

## References
PMID 18238778, PMID 21873652, PMID 16214399, PMID 8944226, PMID 24549054, PMID 7772607, PMID 14702039, PMID 17974005